# Metabolic pathways - Elizabethkingia miricola (part 1 of 6)
KEGG pathway elb01100
Organism: Elizabethkingia miricola (Prokaryotes > Bacteria > Bacteroidota > Elizabethkingia)
Projected from a reference pathway through KEGG orthologs, so not all of it need apply to this organism.
Class: Pathway map

## Fatty acid biosynthesis, elongation (module M00083, complete in this genome)
Step 1: Acetyl-[acyl-carrier protein] + Malonyl-[acyl-carrier protein] <=> Acetoacetyl-[acp]. Acetyl-[acyl-carrier protein] + Malonyl-[acyl-carrier protein] <=> Acetoacetyl-[acp] + CO2 + Acyl-carrier protein (R04355, EC 2.3.1.179). Catalysed by 3-oxoacyl-[acyl-carrier-protein] synthase II: fabF_1 (VO54_01039), fabF_2 (VO54_01193), fabF_3 (VO54_02257).
Step 2: Acetoacetyl-[acp] <=> (3R)-3-Hydroxybutanoyl-[acyl-carrier protein]. (3R)-3-Hydroxybutanoyl-[acyl-carrier protein] + NADP+ <=> Acetoacetyl-[acp] + NADPH + H+ (R04533, EC 1.1.1.100). Catalysed by 3-oxoacyl-[acyl-carrier protein] reductase: fabG_2 (VO54_02601), fabG_5 (VO54_03707).
Step 3: (3R)-3-Hydroxybutanoyl-[acyl-carrier protein] <=> But-2-enoyl-[acyl-carrier protein]. (3R)-3-Hydroxybutanoyl-[acyl-carrier protein] <=> But-2-enoyl-[acyl-carrier protein] + H2O (R04428, EC 4.2.1.59). Catalysed by UDP-3-O-[3-hydroxymyristoyl] N-acetylglucosamine deacetylase / 3-hydroxyacyl-[acyl-carrier-protein] dehydratase: lpxC (VO54_03794).
Step 4: But-2-enoyl-[acyl-carrier protein] <=> Butyryl-[acp]. Butyryl-[acp] + NAD+ <=> But-2-enoyl-[acyl-carrier protein] + NADH + H+ (R04429, EC 1.3.1.9). Catalysed by enoyl-[acyl-carrier protein] reductase / trans-2-enoyl-CoA reductase (NAD+): VO54_03636; enoyl-[acyl-carrier protein] reductase II: VO54_01240.
Step 5: Butyryl-[acp] + Malonyl-[acyl-carrier protein] <=> 3-Oxohexanoyl-[acp]. Butyryl-[acp] + Malonyl-[acyl-carrier protein] <=> 3-Oxohexanoyl-[acp] + CO2 + Acyl-carrier protein (R04952, EC 2.3.1.179). Catalysed by 3-oxoacyl-[acyl-carrier-protein] synthase II: fabF_1, fabF_2, fabF_3.
Step 6: 3-Oxohexanoyl-[acp] <=> (3R)-3-Hydroxyhexanoyl-[acyl-carrier protein]. (3R)-3-Hydroxyhexanoyl-[acyl-carrier protein] + NADP+ <=> 3-Oxohexanoyl-[acp] + NADPH + H+ (R04953, EC 1.1.1.100). Catalysed by 3-oxoacyl-[acyl-carrier protein] reductase: fabG_2, fabG_5.
Step 7: (3R)-3-Hydroxyhexanoyl-[acyl-carrier protein] <=> trans-Hex-2-enoyl-[acp]. (3R)-3-Hydroxyhexanoyl-[acyl-carrier protein] <=> trans-Hex-2-enoyl-[acp] + H2O (R04954, EC 4.2.1.59). Catalysed by UDP-3-O-[3-hydroxymyristoyl] N-acetylglucosamine deacetylase / 3-hydroxyacyl-[acyl-carrier-protein] dehydratase: lpxC.
Step 8: trans-Hex-2-enoyl-[acp] <=> Hexanoyl-[acp]. Hexanoyl-[acp] + NAD+ <=> trans-Hex-2-enoyl-[acp] + NADH + H+ (R04955, EC 1.3.1.9). Catalysed by enoyl-[acyl-carrier protein] reductase / trans-2-enoyl-CoA reductase (NAD+): VO54_03636; enoyl-[acyl-carrier protein] reductase II: VO54_01240.
Step 9: Hexanoyl-[acp] + Malonyl-[acyl-carrier protein] <=> 3-Oxooctanoyl-[acp]. Hexanoyl-[acp] + Malonyl-[acyl-carrier protein] <=> 3-Oxooctanoyl-[acp] + CO2 + Acyl-carrier protein (R04957, EC 2.3.1.179). Catalysed by 3-oxoacyl-[acyl-carrier-protein] synthase II: fabF_1, fabF_2, fabF_3.
Step 10: 3-Oxooctanoyl-[acp] <=> (3R)-3-Hydroxyoctanoyl-[acyl-carrier protein]. (3R)-3-Hydroxyoctanoyl-[acyl-carrier protein] + NADP+ <=> 3-Oxooctanoyl-[acp] + NADPH + H+ (R04536, EC 1.1.1.100). Catalysed by 3-oxoacyl-[acyl-carrier protein] reductase: fabG_2, fabG_5.
Step 11: (3R)-3-Hydroxyoctanoyl-[acyl-carrier protein] <=> trans-Oct-2-enoyl-[acp]. (3R)-3-Hydroxyoctanoyl-[acyl-carrier protein] <=> trans-Oct-2-enoyl-[acp] + H2O (R04537, EC 4.2.1.59). Catalysed by UDP-3-O-[3-hydroxymyristoyl] N-acetylglucosamine deacetylase / 3-hydroxyacyl-[acyl-carrier-protein] dehydratase: lpxC.
Step 12: trans-Oct-2-enoyl-[acp] <=> Octanoyl-[acp]. Octanoyl-[acp] + NAD+ <=> trans-Oct-2-enoyl-[acp] + NADH + H+ (R04958, EC 1.3.1.9). Catalysed by enoyl-[acyl-carrier protein] reductase / trans-2-enoyl-CoA reductase (NAD+): VO54_03636; enoyl-[acyl-carrier protein] reductase II: VO54_01240.
Step 13: Octanoyl-[acp] + Malonyl-[acyl-carrier protein] <=> 3-Oxodecanoyl-[acp]. Octanoyl-[acp] + Malonyl-[acyl-carrier protein] <=> 3-Oxodecanoyl-[acp] + CO2 + Acyl-carrier protein (R04960, EC 2.3.1.179). Catalysed by 3-oxoacyl-[acyl-carrier-protein] synthase II: fabF_1, fabF_2, fabF_3.
Step 14: 3-Oxodecanoyl-[acp] <=> (3R)-3-Hydroxydecanoyl-[acyl-carrier protein]. (3R)-3-Hydroxydecanoyl-[acyl-carrier protein] + NADP+ <=> 3-Oxodecanoyl-[acp] + NADPH (R04534, EC 1.1.1.100). Catalysed by 3-oxoacyl-[acyl-carrier protein] reductase: fabG_2, fabG_5.
Step 15: (3R)-3-Hydroxydecanoyl-[acyl-carrier protein] <=> trans-Dec-2-enoyl-[acp]. (3R)-3-Hydroxydecanoyl-[acyl-carrier protein] <=> trans-Dec-2-enoyl-[acp] + H2O (R04535, EC 4.2.1.59). Catalysed by UDP-3-O-[3-hydroxymyristoyl] N-acetylglucosamine deacetylase / 3-hydroxyacyl-[acyl-carrier-protein] dehydratase: lpxC.
Step 16: trans-Dec-2-enoyl-[acp] <=> Decanoyl-[acp]. Decanoyl-[acp] + NAD+ <=> trans-Dec-2-enoyl-[acp] + NADH + H+ (R04961, EC 1.3.1.9). Catalysed by enoyl-[acyl-carrier protein] reductase / trans-2-enoyl-CoA reductase (NAD+): VO54_03636; enoyl-[acyl-carrier protein] reductase II: VO54_01240.
Step 17: Decanoyl-[acp] + Malonyl-[acyl-carrier protein] <=> 3-Oxododecanoyl-[acp]. Decanoyl-[acp] + Malonyl-[acyl-carrier protein] <=> 3-Oxododecanoyl-[acp] + CO2 + Acyl-carrier protein (R04963, EC 2.3.1.179). Catalysed by 3-oxoacyl-[acyl-carrier-protein] synthase II: fabF_1, fabF_2, fabF_3.
Step 18: 3-Oxododecanoyl-[acp] <=> (3R)-3-Hydroxydodecanoyl-[acyl-carrier protein]. (3R)-3-Hydroxydodecanoyl-[acyl-carrier protein] + NADP+ <=> 3-Oxododecanoyl-[acp] + NADPH + H+ (R04964, EC 1.1.1.100). Catalysed by 3-oxoacyl-[acyl-carrier protein] reductase: fabG_2, fabG_5.
Step 19: (3R)-3-Hydroxydodecanoyl-[acyl-carrier protein] <=> trans-Dodec-2-enoyl-[acp]. (3R)-3-Hydroxydodecanoyl-[acyl-carrier protein] <=> trans-Dodec-2-enoyl-[acp] + H2O (R04965, EC 4.2.1.59). Catalysed by UDP-3-O-[3-hydroxymyristoyl] N-acetylglucosamine deacetylase / 3-hydroxyacyl-[acyl-carrier-protein] dehydratase: lpxC.
Step 20: trans-Dodec-2-enoyl-[acp] <=> Dodecanoyl-[acyl-carrier protein]. Dodecanoyl-[acyl-carrier protein] + NAD+ <=> trans-Dodec-2-enoyl-[acp] + NADH + H+ (R04724, EC 1.3.1.9). Catalysed by enoyl-[acyl-carrier protein] reductase / trans-2-enoyl-CoA reductase (NAD+): VO54_03636; enoyl-[acyl-carrier protein] reductase II: VO54_01240.
Step 21: Dodecanoyl-[acyl-carrier protein] + Malonyl-[acyl-carrier protein] <=> 3-Oxotetradecanoyl-[acp]. Dodecanoyl-[acyl-carrier protein] + Malonyl-[acyl-carrier protein] <=> 3-Oxotetradecanoyl-[acp] + CO2 + Acyl-carrier protein (R04726, EC 2.3.1.179). Catalysed by 3-oxoacyl-[acyl-carrier-protein] synthase II: fabF_1, fabF_2, fabF_3.
Step 22: 3-Oxotetradecanoyl-[acp] <=> (3R)-3-Hydroxytetradecanoyl-[acyl-carrier protein]. (3R)-3-Hydroxytetradecanoyl-[acyl-carrier protein] + NADP+ <=> 3-Oxotetradecanoyl-[acp] + NADPH + H+ (R04566, EC 1.1.1.100). Catalysed by 3-oxoacyl-[acyl-carrier protein] reductase: fabG_2, fabG_5.
Step 23: (3R)-3-Hydroxytetradecanoyl-[acyl-carrier protein] <=> trans-Tetradec-2-enoyl-[acp]. (3R)-3-Hydroxytetradecanoyl-[acyl-carrier protein] <=> trans-Tetradec-2-enoyl-[acp] + H2O (R04568, EC 4.2.1.59). Catalysed by UDP-3-O-[3-hydroxymyristoyl] N-acetylglucosamine deacetylase / 3-hydroxyacyl-[acyl-carrier-protein] dehydratase: lpxC.
Step 24: trans-Tetradec-2-enoyl-[acp] <=> Tetradecanoyl-[acp]. Tetradecanoyl-[acp] + NAD+ <=> trans-Tetradec-2-enoyl-[acp] + NADH + H+ (R04966, EC 1.3.1.9). Catalysed by enoyl-[acyl-carrier protein] reductase / trans-2-enoyl-CoA reductase (NAD+): VO54_03636; enoyl-[acyl-carrier protein] reductase II: VO54_01240.
Step 25: Tetradecanoyl-[acp] + Malonyl-[acyl-carrier protein] <=> 3-Oxohexadecanoyl-[acp]. Tetradecanoyl-[acp] + Malonyl-[acyl-carrier protein] <=> 3-Oxohexadecanoyl-[acp] + CO2 + Acyl-carrier protein (R04968, EC 2.3.1.179). Catalysed by 3-oxoacyl-[acyl-carrier-protein] synthase II: fabF_1, fabF_2, fabF_3.
Step 26: 3-Oxohexadecanoyl-[acp] <=> (3R)-3-Hydroxypalmitoyl-[acyl-carrier protein]. (3R)-3-Hydroxypalmitoyl-[acyl-carrier protein] + NADP+ <=> 3-Oxohexadecanoyl-[acp] + NADPH + H+ (R04543, EC 1.1.1.100). Catalysed by 3-oxoacyl-[acyl-carrier protein] reductase: fabG_2, fabG_5.
Step 27: (3R)-3-Hydroxypalmitoyl-[acyl-carrier protein] <=> trans-Hexadec-2-enoyl-[acp]. (3R)-3-Hydroxypalmitoyl-[acyl-carrier protein] <=> trans-Hexadec-2-enoyl-[acp] + H2O (R04544, EC 4.2.1.59). Catalysed by UDP-3-O-[3-hydroxymyristoyl] N-acetylglucosamine deacetylase / 3-hydroxyacyl-[acyl-carrier-protein] dehydratase: lpxC.
Step 28: trans-Hexadec-2-enoyl-[acp] <=> Hexadecanoyl-[acp]. Hexadecanoyl-[acp] + NAD+ <=> trans-Hexadec-2-enoyl-[acp] + NADH + H+ (R04969, EC 1.3.1.9). Catalysed by enoyl-[acyl-carrier protein] reductase / trans-2-enoyl-CoA reductase (NAD+): VO54_03636; enoyl-[acyl-carrier protein] reductase II: VO54_01240.

## Citrate cycle (TCA cycle, Krebs cycle) (module M00009, complete in this genome)
Step 1: Acetyl-CoA + Oxaloacetate <=> Citrate. Citrate + CoA <=> Acetyl-CoA + H2O + Oxaloacetate (R00351, EC 2.3.3.1, 2.3.3.5). Catalysed by citrate synthase: gltA2 (VO54_03012); 2-methylcitrate synthase: prpC (VO54_03579).
Step 2: Citrate <=> Isocitrate. Citrate <=> cis-Aconitate + H2O (R01325, EC 4.2.1.3). Catalysed by aconitate hydratase: acoA_2 (VO54_00899), acn (VO54_02849). Then: Isocitrate <=> cis-Aconitate + H2O (R01900, EC 4.2.1.3). Catalysed by aconitate hydratase: acoA_2, acn. Alternatively: Citrate <=> Isocitrate (R01324, EC 4.2.1.3). Catalysed by aconitate hydratase: acoA_2, acn.
Step 3: Isocitrate <=> 2-Oxoglutarate. Isocitrate + NADP+ <=> Oxalosuccinate + NADPH + H+ (R01899, EC 1.1.1.42). Catalysed by isocitrate dehydrogenase: icd (VO54_00052). Then: Oxalosuccinate <=> 2-Oxoglutarate + CO2 (R00268, EC 1.1.1.42). Catalysed by isocitrate dehydrogenase: icd. Alternatively: Isocitrate + NADP+ <=> 2-Oxoglutarate + CO2 + NADPH + H+ (R00267, EC 1.1.1.42). Catalysed by isocitrate dehydrogenase: icd.
Step 4: 2-Oxoglutarate + Enzyme N6-(lipoyl)lysine => [Dihydrolipoyllysine-residue succinyltransferase] S-succinyldihydrolipoyllysine. 2-Oxoglutarate + Thiamin diphosphate <=> 3-Carboxy-1-hydroxypropyl-ThPP + CO2 (R00621, EC 1.2.4.2). Catalysed by 2-oxoglutarate dehydrogenase E1 component: sucA (VO54_00769). Then: 3-Carboxy-1-hydroxypropyl-ThPP + Enzyme N6-(lipoyl)lysine <=> [Dihydrolipoyllysine-residue succinyltransferase] S-succinyldihydrolipoyllysine + Thiamin diphosphate (R03316, EC 1.2.4.2). Catalysed by 2-oxoglutarate dehydrogenase E1 component: sucA. Alternatively: 2-Oxoglutarate + Enzyme N6-(lipoyl)lysine <=> [Dihydrolipoyllysine-residue succinyltransferase] S-succinyldihydrolipoyllysine + CO2 (R01700, EC 1.2.4.2). Catalysed by 2-oxoglutarate dehydrogenase E1 component: sucA.
Step 5: [Dihydrolipoyllysine-residue succinyltransferase] S-succinyldihydrolipoyllysine => Succinyl-CoA + Enzyme N6-(dihydrolipoyl)lysine. Succinyl-CoA + Enzyme N6-(dihydrolipoyl)lysine <=> CoA + [Dihydrolipoyllysine-residue succinyltransferase] S-succinyldihydrolipoyllysine (R02570, EC 2.3.1.61). Catalysed by 2-oxoglutarate dehydrogenase E2 component (dihydrolipoamide succinyltransferase): pdhC_1 (VO54_00252), sucB (VO54_00768).
Step 6: Enzyme N6-(dihydrolipoyl)lysine <=> Enzyme N6-(lipoyl)lysine. Enzyme N6-(dihydrolipoyl)lysine + NAD+ <=> Enzyme N6-(lipoyl)lysine + NADH + H+ (R07618, EC 1.8.1.4). Catalysed by dihydrolipoyl dehydrogenase: VO54_00177, lpd_1 (VO54_00321), lpd_2 (VO54_01751).
Step 7: Succinyl-CoA <=> Succinate. ATP + Succinate + CoA <=> ADP + Orthophosphate + Succinyl-CoA (R00405, EC 6.2.1.5). Catalysed by succinyl-CoA synthetase alpha subunit: sucD (VO54_03798); succinyl-CoA synthetase beta subunit: sucC (VO54_01992).
Step 8: Succinate <=> Fumarate. Quinone + Succinate <=> Hydroquinone + Fumarate (R02164, EC 1.3.5.1). Catalysed by succinate dehydrogenase flavoprotein subunit: frdA_1 (VO54_01775), frdA_2 (VO54_02276); succinate dehydrogenase iron-sulfur subunit: frdB_1 (VO54_01774), frdB_2 (VO54_02275); succinate dehydrogenase cytochrome b subunit: VO54_01776, VO54_02277.
Step 9: Fumarate <=> (S)-Malate. (S)-Malate <=> Fumarate + H2O (R01082, EC 4.2.1.2). Catalysed by fumarate hydratase, class I: fumA (VO54_02784); fumarate hydratase, class II: fumC (VO54_02781).
Step 10: (S)-Malate <=> Oxaloacetate. (S)-Malate + NAD+ <=> Oxaloacetate + NADH + H+ (R00342, EC 1.1.1.37). Catalysed by malate dehydrogenase: mdh (VO54_01892). Alternatively: (S)-Malate + Quinone <=> Oxaloacetate + Hydroquinone (R00361, EC 1.1.5.4). Catalysed by malate dehydrogenase (quinone): mqo (VO54_01344).

## Tetrahydrofolate biosynthesis, GTP => THF (module M00126, complete in this genome)
Step 1: GTP <=> Formamidopyrimidine nucleoside triphosphate. GTP + H2O <=> Formamidopyrimidine nucleoside triphosphate (R00428, EC 3.5.4.16). Catalysed by GTP cyclohydrolase IA: folE (VO54_02255).
Step 2: Formamidopyrimidine nucleoside triphosphate <=> 2,5-Diaminopyrimidine nucleoside triphosphate. Formamidopyrimidine nucleoside triphosphate + H2O <=> 2,5-Diaminopyrimidine nucleoside triphosphate + Formate (R05046, EC 3.5.4.16). Catalysed by GTP cyclohydrolase IA: folE.
Step 3: 2,5-Diaminopyrimidine nucleoside triphosphate <=> 2,5-Diamino-6-(5'-triphosphoryl-3',4'-trihydroxy-2'-oxopentyl)-amino-4-oxopyrimidine (R05048, EC 3.5.4.16). Catalysed by GTP cyclohydrolase IA: folE.
Step 4: 2,5-Diamino-6-(5'-triphosphoryl-3',4'-trihydroxy-2'-oxopentyl)-amino-4-oxopyrimidine <=> 7,8-Dihydroneopterin 3'-triphosphate. 7,8-Dihydroneopterin 3'-triphosphate + H2O <=> 2,5-Diamino-6-(5'-triphosphoryl-3',4'-trihydroxy-2'-oxopentyl)-amino-4-oxopyrimidine (R04639, EC 3.5.4.16). Catalysed by GTP cyclohydrolase IA: folE.
Step 5: 7,8-Dihydroneopterin 3'-triphosphate <=> Dihydroneopterin phosphate. Reaction R04638. No gene is listed for this step.
Step 6: Dihydroneopterin phosphate <=> 7,8-Dihydroneopterin. Reaction R04621. No gene is listed for this step.
  Alternative to steps 5-6: 7,8-Dihydroneopterin 3'-triphosphate <=> 7,8-Dihydroneopterin. 7,8-Dihydroneopterin 3'-triphosphate + 3 H2O <=> 7,8-Dihydroneopterin + 3 Orthophosphate (R04620, EC 3.1.3.1). Catalysed by alkaline phosphatase: phoB (VO54_00214), phoA (VO54_00959).
Step 7: 7,8-Dihydroneopterin <=> 6-(Hydroxymethyl)-7,8-dihydropterin. 7,8-Dihydroneopterin <=> Glycolaldehyde + 6-(Hydroxymethyl)-7,8-dihydropterin (R03504, EC 4.1.2.25). Catalysed by 7,8-dihydroneopterin aldolase/epimerase/oxygenase: folB (VO54_02214).
Step 8: 6-(Hydroxymethyl)-7,8-dihydropterin <=> 6-Hydroxymethyl-7,8-dihydropterin diphosphate. ATP + 6-(Hydroxymethyl)-7,8-dihydropterin <=> AMP + 6-Hydroxymethyl-7,8-dihydropterin diphosphate (R03503, EC 2.7.6.3). Catalysed by 2-amino-4-hydroxy-6-hydroxymethyldihydropteridine diphosphokinase: folK (VO54_02154).
Step 9: From the product of step 7: 6-(Hydroxymethyl)-7,8-dihydropterin <=> Dihydropteroate. 6-(Hydroxymethyl)-7,8-dihydropterin + 4-Aminobenzoate <=> Dihydropteroate + H2O (R03066, EC 2.5.1.15). Catalysed by dihydropteroate synthase: folP (VO54_01355).
Step 10: From the product of step 8: 6-Hydroxymethyl-7,8-dihydropterin diphosphate <=> Dihydropteroate. 6-Hydroxymethyl-7,8-dihydropterin diphosphate + 4-Aminobenzoate <=> Diphosphate + Dihydropteroate (R03067, EC 2.5.1.15). Catalysed by dihydropteroate synthase: folP.
Step 11: Dihydropteroate <=> Dihydrofolate. ATP + Dihydropteroate + L-Glutamate <=> ADP + Orthophosphate + Dihydrofolate (R02237, EC 6.3.2.12, 6.3.2.17). Catalysed by dihydrofolate synthase / folylpolyglutamate synthase: fgs (VO54_02502).
Step 12: Dihydrofolate <=> Tetrahydrofolate. Tetrahydrofolate + NAD+ <=> Dihydrofolate + NADH + H+ (R00936, EC 1.5.1.3). Catalysed by dihydrofolate reductase: dfrA (VO54_03237). Alternatively: Tetrahydrofolate + NADP+ <=> Dihydrofolate + NADPH + H+ (R00939, EC 1.5.1.3). Catalysed by dihydrofolate reductase: dfrA.

## Pentose phosphate pathway (Pentose phosphate cycle) (module M00004, complete in this genome)
Step 1: beta-D-Glucose 6-phosphate <=> D-Glucono-1,5-lactone 6-phosphate. beta-D-Glucose 6-phosphate + NADP+ <=> D-Glucono-1,5-lactone 6-phosphate + NADPH + H+ (R02736, EC 1.1.1.363, 1.1.1.49). Catalysed by glucose-6-phosphate 1-dehydrogenase: zwf (VO54_00017). Alternatively: beta-D-Glucose 6-phosphate + NAD+ <=> D-Glucono-1,5-lactone 6-phosphate + NADH + H+ (R10907, EC 1.1.1.363). Catalysed by glucose-6-phosphate 1-dehydrogenase: zwf.
Step 2: D-Glucono-1,5-lactone 6-phosphate <=> 6-Phospho-D-gluconate. D-Glucono-1,5-lactone 6-phosphate + H2O <=> 6-Phospho-D-gluconate (R02035, EC 3.1.1.31). Catalysed by 6-phosphogluconolactonase: pgl_1 (VO54_00016); 6-phosphogluconolactonase: pgl_2 (VO54_00078), pgl_4 (VO54_01645).
Step 3: 6-Phospho-D-gluconate <=> D-Ribulose 5-phosphate. 6-Phospho-D-gluconate + NADP+ <=> D-Ribulose 5-phosphate + CO2 + NADPH + H+ (R01528, EC 1.1.1.44). Catalysed by 6-phosphogluconate dehydrogenase: gndA (VO54_00018). Alternatively: 6-Phospho-D-gluconate + NAD+ <=> D-Ribulose 5-phosphate + CO2 + NADH + H+ (R10221, EC 1.1.1.343). Catalysed by 6-phosphogluconate dehydrogenase: gndA.
Step 4: D-Ribulose 5-phosphate <=> D-Xylulose 5-phosphate (R01529, EC 5.1.3.1). Catalysed by ribulose-phosphate 3-epimerase: rpe (VO54_00436).
Step 5: From the product of step 3: D-Ribulose 5-phosphate <=> D-Ribose 5-phosphate. D-Ribose 5-phosphate <=> D-Ribulose 5-phosphate (R01056, EC 5.3.1.6). Catalysed by ribose 5-phosphate isomerase B: rpiB (VO54_02613).
Step 6: D-Ribose 5-phosphate + D-Xylulose 5-phosphate <=> Sedoheptulose 7-phosphate + D-Glyceraldehyde 3-phosphate. Sedoheptulose 7-phosphate + D-Glyceraldehyde 3-phosphate <=> D-Ribose 5-phosphate + D-Xylulose 5-phosphate (R01641, EC 2.2.1.1). Catalysed by transketolase: dxs (VO54_03420), tktB (VO54_03421).
Step 7: Sedoheptulose 7-phosphate + D-Glyceraldehyde 3-phosphate <=> D-Erythrose 4-phosphate + D-Fructose 6-phosphate (R08575, EC 2.2.1.2). Catalysed by transaldolase: tal (VO54_00501).
Step 8: D-Erythrose 4-phosphate + D-Xylulose 5-phosphate <=> D-Fructose 6-phosphate + D-Glyceraldehyde 3-phosphate. D-Fructose 6-phosphate + D-Glyceraldehyde 3-phosphate <=> D-Erythrose 4-phosphate + D-Xylulose 5-phosphate (R01067, EC 2.2.1.1). Catalysed by transketolase: dxs, tktB.
Step 9: D-Fructose 6-phosphate <=> alpha-D-Glucose 6-phosphate. alpha-D-Glucose 6-phosphate <=> D-Fructose 6-phosphate (R13199, EC 5.3.1.9). Catalysed by glucose-6-phosphate isomerase: pgi (VO54_02807).
Step 10: alpha-D-Glucose 6-phosphate <=> beta-D-Glucose 6-phosphate (R02739, EC 5.3.1.9). Catalysed by glucose-6-phosphate isomerase: pgi.

## Valine/isoleucine biosynthesis, pyruvate => valine / 2-oxobutanoate => isoleucine (module M00019, complete in this genome)
Step 1: Pyruvate <=> (S)-2-Acetolactate. (S)-2-Acetolactate + CO2 <=> 2 Pyruvate (R00226, EC 2.2.1.6). Catalysed by acetolactate synthase I/II/III large subunit: ilvB (VO54_03215); acetolactate synthase I/III small subunit: ilvH (VO54_03216).
Step 2: (S)-2-Acetolactate <=> 3-Hydroxy-3-methyl-2-oxobutanoic acid (R05071, EC 1.1.1.86). Catalysed by ketol-acid reductoisomerase: ilvC (VO54_03217).
Step 3: 3-Hydroxy-3-methyl-2-oxobutanoic acid => (R)-2,3-Dihydroxy-3-methylbutanoate. (R)-2,3-Dihydroxy-3-methylbutanoate + NADP+ <=> 3-Hydroxy-3-methyl-2-oxobutanoic acid + NADPH + H+ (R04440, EC 1.1.1.86). Catalysed by ketol-acid reductoisomerase: ilvC.
  Alternative to steps 2-3: (S)-2-Acetolactate => (R)-2,3-Dihydroxy-3-methylbutanoate. (R)-2,3-Dihydroxy-3-methylbutanoate + NADP+ <=> (S)-2-Acetolactate + NADPH + H+ (R04439, EC 1.1.1.86). Catalysed by ketol-acid reductoisomerase: ilvC.
Step 4: (R)-2,3-Dihydroxy-3-methylbutanoate <=> 3-Methyl-2-oxobutanoic acid. (R)-2,3-Dihydroxy-3-methylbutanoate <=> 3-Methyl-2-oxobutanoic acid + H2O (R04441, EC 4.2.1.9). Catalysed by dihydroxy-acid dehydratase: ilvD (VO54_03214).
Step 5: 3-Methyl-2-oxobutanoic acid <=> L-Valine. L-Valine + 2-Oxoglutarate <=> 3-Methyl-2-oxobutanoic acid + L-Glutamate (R01214, EC 2.6.1.42). Catalysed by branched-chain amino acid aminotransferase: ilvE (VO54_00685).
Step 6: New starting compound: 2-Oxobutanoate <=> (S)-2-Aceto-2-hydroxybutanoate. Pyruvate + 2-Oxobutanoate <=> (S)-2-Aceto-2-hydroxybutanoate + CO2 (R08648, EC 2.2.1.6). Catalysed by acetolactate synthase I/II/III large subunit: ilvB; acetolactate synthase I/III small subunit: ilvH.
Step 7: (S)-2-Aceto-2-hydroxybutanoate <=> (R)-3-Hydroxy-3-methyl-2-oxopentanoate (R05069, EC 1.1.1.86). Catalysed by ketol-acid reductoisomerase: ilvC.
Step 8: (R)-3-Hydroxy-3-methyl-2-oxopentanoate => (R)-2,3-Dihydroxy-3-methylpentanoate. (R)-2,3-Dihydroxy-3-methylpentanoate + NADP+ <=> (R)-3-Hydroxy-3-methyl-2-oxopentanoate + NADPH + H+ (R05068, EC 1.1.1.86). Catalysed by ketol-acid reductoisomerase: ilvC.
Step 9: (R)-2,3-Dihydroxy-3-methylpentanoate <=> (S)-3-Methyl-2-oxopentanoic acid. (R)-2,3-Dihydroxy-3-methylpentanoate <=> (S)-3-Methyl-2-oxopentanoic acid + H2O (R05070, EC 4.2.1.9). Catalysed by dihydroxy-acid dehydratase: ilvD.
Step 10: (S)-3-Methyl-2-oxopentanoic acid <=> L-Isoleucine. L-Isoleucine + 2-Oxoglutarate <=> (S)-3-Methyl-2-oxopentanoic acid + L-Glutamate (R02199, EC 2.6.1.42). Catalysed by branched-chain amino acid aminotransferase: ilvE.

## De novo purine biosynthesis, PRPP + glutamine => IMP (module M00048, complete in this genome)
Step 1: 5-Phospho-alpha-D-ribose 1-diphosphate + L-Glutamine <=> 5-Phosphoribosylamine. 5-Phosphoribosylamine + Diphosphate + L-Glutamate <=> L-Glutamine + 5-Phospho-alpha-D-ribose 1-diphosphate + H2O (R01072, EC 2.4.2.14). Catalysed by amidophosphoribosyltransferase: purF (VO54_00753).
Step 2: 5-Phosphoribosylamine <=> 5'-Phosphoribosylglycinamide. ATP + 5-Phosphoribosylamine + Glycine <=> ADP + Orthophosphate + 5'-Phosphoribosylglycinamide (R04144, EC 6.3.4.13). Catalysed by phosphoribosylamine---glycine ligase: purD (VO54_00741).
Step 3: 5'-Phosphoribosylglycinamide <=> 5'-Phosphoribosyl-N-formylglycinamide. 10-Formyltetrahydrofolate + 5'-Phosphoribosylglycinamide <=> Tetrahydrofolate + 5'-Phosphoribosyl-N-formylglycinamide (R04325, EC 2.1.2.2). Catalysed by phosphoribosylglycinamide formyltransferase 1: purN (VO54_00743).
Step 4: 5'-Phosphoribosyl-N-formylglycinamide <=> 2-(Formamido)-N1-(5'-phosphoribosyl)acetamidine. ATP + 5'-Phosphoribosyl-N-formylglycinamide + L-Glutamine + H2O <=> ADP + Orthophosphate + 2-(Formamido)-N1-(5'-phosphoribosyl)acetamidine + L-Glutamate (R04463, EC 6.3.5.3). Catalysed by phosphoribosylformylglycinamidine synthase: purL (VO54_00756).
Step 5: 2-(Formamido)-N1-(5'-phosphoribosyl)acetamidine <=> Aminoimidazole ribotide. ATP + 2-(Formamido)-N1-(5'-phosphoribosyl)acetamidine <=> ADP + Orthophosphate + Aminoimidazole ribotide (R04208, EC 6.3.3.1). Catalysed by phosphoribosylformylglycinamidine cyclo-ligase: purM (VO54_00744).
Step 6: Aminoimidazole ribotide <=> 5-Carboxyamino-1-(5-phospho-D-ribosyl)imidazole. ATP + Aminoimidazole ribotide + HCO3- <=> ADP + Orthophosphate + 5-Carboxyamino-1-(5-phospho-D-ribosyl)imidazole (R07404, EC 6.3.4.18). Catalysed by 5-(carboxyamino)imidazole ribonucleotide synthase: purK (VO54_03479).
Step 7: 5-Carboxyamino-1-(5-phospho-D-ribosyl)imidazole <=> 1-(5-Phospho-D-ribosyl)-5-amino-4-imidazolecarboxylate (R07405, EC 5.4.99.18). Catalysed by 5-(carboxyamino)imidazole ribonucleotide mutase: purE (VO54_03483).
Step 8: 1-(5-Phospho-D-ribosyl)-5-amino-4-imidazolecarboxylate <=> 1-(5'-Phosphoribosyl)-5-amino-4-(N-succinocarboxamide)-imidazole. ATP + 1-(5-Phospho-D-ribosyl)-5-amino-4-imidazolecarboxylate + L-Aspartate <=> ADP + Orthophosphate + 1-(5'-Phosphoribosyl)-5-amino-4-(N-succinocarboxamide)-imidazole (R04591, EC 6.3.2.6). Catalysed by phosphoribosylaminoimidazole-succinocarboxamide synthase: purC (VO54_00754).
Step 9: 1-(5'-Phosphoribosyl)-5-amino-4-(N-succinocarboxamide)-imidazole <=> 1-(5'-Phosphoribosyl)-5-amino-4-imidazolecarboxamide. 1-(5'-Phosphoribosyl)-5-amino-4-(N-succinocarboxamide)-imidazole <=> Fumarate + 1-(5'-Phosphoribosyl)-5-amino-4-imidazolecarboxamide (R04559, EC 4.3.2.2). Catalysed by adenylosuccinate lyase: purB (VO54_00757).
Step 10: 1-(5'-Phosphoribosyl)-5-amino-4-imidazolecarboxamide <=> 1-(5'-Phosphoribosyl)-5-formamido-4-imidazolecarboxamide. 10-Formyltetrahydrofolate + 1-(5'-Phosphoribosyl)-5-amino-4-imidazolecarboxamide <=> Tetrahydrofolate + 1-(5'-Phosphoribosyl)-5-formamido-4-imidazolecarboxamide (R04560, EC 2.1.2.3). Catalysed by phosphoribosylaminoimidazolecarboxamide formyltransferase / IMP cyclohydrolase: purH (VO54_00742).
Step 11: 1-(5'-Phosphoribosyl)-5-formamido-4-imidazolecarboxamide <=> IMP. IMP + H2O <=> 1-(5'-Phosphoribosyl)-5-formamido-4-imidazolecarboxamide (R01127, EC 3.5.4.10). Catalysed by phosphoribosylaminoimidazolecarboxamide formyltransferase / IMP cyclohydrolase: purH.

## Histidine biosynthesis, PRPP => histidine (module M00026, complete in this genome)
Step 1: 5-Phospho-alpha-D-ribose 1-diphosphate <=> 1-(5-Phospho-D-ribosyl)-ATP. 1-(5-Phospho-D-ribosyl)-ATP + Diphosphate <=> ATP + 5-Phospho-alpha-D-ribose 1-diphosphate (R01071, EC 2.4.2.17). Catalysed by ATP phosphoribosyltransferase: hisG (VO54_01195).
Step 2: 1-(5-Phospho-D-ribosyl)-ATP <=> Phosphoribosyl-AMP. 1-(5-Phospho-D-ribosyl)-ATP + H2O <=> Phosphoribosyl-AMP + Diphosphate (R04035, EC 3.6.1.31). Catalysed by phosphoribosyl-AMP cyclohydrolase / phosphoribosyl-ATP pyrophosphohydrolase: hisE (VO54_01204).
Step 3: Phosphoribosyl-AMP <=> 5-(5-Phospho-D-ribosylaminoformimino)-1-(5-phosphoribosyl)-imidazole-4-carboxamide. Phosphoribosyl-AMP + H2O <=> 5-(5-Phospho-D-ribosylaminoformimino)-1-(5-phosphoribosyl)-imidazole-4-carboxamide (R04037, EC 3.5.4.19). Catalysed by phosphoribosyl-AMP cyclohydrolase / phosphoribosyl-ATP pyrophosphohydrolase: hisE.
Step 4: 5-(5-Phospho-D-ribosylaminoformimino)-1-(5-phosphoribosyl)-imidazole-4-carboxamide <=> N-(5'-Phospho-D-1'-ribulosylformimino)-5-amino-1-(5''-phospho-D-ribosyl)-4-imidazolecarboxamide (R04640, EC 5.3.1.16). Catalysed by phosphoribosylformimino-5-aminoimidazole carboxamide ribotide isomerase: hisA (VO54_01201).
Step 5: N-(5'-Phospho-D-1'-ribulosylformimino)-5-amino-1-(5''-phospho-D-ribosyl)-4-imidazolecarboxamide <=> D-erythro-1-(Imidazol-4-yl)glycerol 3-phosphate. N-(5'-Phospho-D-1'-ribulosylformimino)-5-amino-1-(5''-phospho-D-ribosyl)-4-imidazolecarboxamide + L-Glutamine <=> D-erythro-1-(Imidazol-4-yl)glycerol 3-phosphate + 1-(5'-Phosphoribosyl)-5-amino-4-imidazolecarboxamide + L-Glutamate (R04558, EC 4.3.2.10). Catalysed by imidazole glycerol-phosphate synthase subunit HisF: hisF (VO54_01203); imidazole glycerol-phosphate synthase subunit HisH: hisH (VO54_01199).
Step 6: D-erythro-1-(Imidazol-4-yl)glycerol 3-phosphate <=> 3-(Imidazol-4-yl)-2-oxopropyl phosphate. D-erythro-1-(Imidazol-4-yl)glycerol 3-phosphate <=> 3-(Imidazol-4-yl)-2-oxopropyl phosphate + H2O (R03457, EC 4.2.1.19). Catalysed by imidazoleglycerol-phosphate dehydratase / histidinol-phosphatase: hisB (VO54_01198).
Step 7: 3-(Imidazol-4-yl)-2-oxopropyl phosphate <=> L-Histidinol phosphate. L-Histidinol phosphate + 2-Oxoglutarate <=> 3-(Imidazol-4-yl)-2-oxopropyl phosphate + L-Glutamate (R03243, EC 2.6.1.9). Catalysed by histidinol-phosphate aminotransferase: hisC (VO54_01197).
Step 8: L-Histidinol phosphate <=> L-Histidinol. L-Histidinol phosphate + H2O <=> L-Histidinol + Orthophosphate (R03013, EC 3.1.3.15). Catalysed by imidazoleglycerol-phosphate dehydratase / histidinol-phosphatase: hisB.
Step 9: L-Histidinol <=> L-Histidinal. L-Histidinol + NAD+ <=> L-Histidinal + NADH + H+ (R03012, EC 1.1.1.23). Catalysed by histidinol dehydrogenase: hisD (VO54_01196).
Step 10: L-Histidinal <=> L-Histidine. L-Histidinal + H2O + NAD+ <=> L-Histidine + NADH + H+ (R01163, EC 1.1.1.23). Catalysed by histidinol dehydrogenase: hisD.

## Glycolysis (Embden-Meyerhof pathway), glucose => pyruvate (module M00001, complete in this genome)
Step 1: alpha-D-Glucose <=> alpha-D-Glucose 6-phosphate. ATP + alpha-D-Glucose <=> ADP + alpha-D-Glucose 6-phosphate (R01786, EC 2.7.1.2). Catalysed by glucokinase: glk (VO54_03777); glucokinase: glkA (VO54_02934).
Step 2: alpha-D-Glucose 6-phosphate <=> D-Fructose 6-phosphate. Reaction R13199 (pgi), as in step 9 of module M00004.
Step 3: D-Fructose 6-phosphate <=> D-Fructose 1,6-bisphosphate. ATP + D-Fructose 6-phosphate <=> ADP + D-Fructose 1,6-bisphosphate (R00756, EC 2.7.1.11). Catalysed by 6-phosphofructokinase 1: pfkA (VO54_01948).
Step 4: D-Fructose 1,6-bisphosphate <=> Glycerone phosphate + D-Glyceraldehyde 3-phosphate (R01068, EC 4.1.2.13). Catalysed by fructose-bisphosphate aldolase, class II: fbaA (VO54_02732).
Step 5: Glycerone phosphate <=> D-Glyceraldehyde 3-phosphate. D-Glyceraldehyde 3-phosphate <=> Glycerone phosphate (R01015, EC 5.3.1.1). Catalysed by triosephosphate isomerase (TIM): tpiA (VO54_01349).
Step 6: D-Glyceraldehyde 3-phosphate <=> 3-Phospho-D-glyceroyl phosphate. D-Glyceraldehyde 3-phosphate + Orthophosphate + NAD+ <=> 3-Phospho-D-glyceroyl phosphate + NADH + H+ (R01061, EC 1.2.1.12). Catalysed by glyceraldehyde 3-phosphate dehydrogenase (phosphorylating): gapA (VO54_01949).
Step 7: 3-Phospho-D-glyceroyl phosphate <=> 3-Phospho-D-glycerate. ATP + 3-Phospho-D-glycerate <=> ADP + 3-Phospho-D-glyceroyl phosphate (R01512, EC 2.7.2.3). Catalysed by phosphoglycerate kinase: pgk (VO54_02612).
Step 8: 3-Phospho-D-glycerate <=> 2-Phospho-D-glycerate. 2-Phospho-D-glycerate <=> 3-Phospho-D-glycerate (R01518, EC 5.4.2.12). Catalysed by 2,3-bisphosphoglycerate-independent phosphoglycerate mutase: gpmI_1 (VO54_00345).
Step 9: 2-Phospho-D-glycerate <=> Phosphoenolpyruvate. 2-Phospho-D-glycerate <=> Phosphoenolpyruvate + H2O (R00658, EC 4.2.1.11). Catalysed by enolase 1/2/3: eno (VO54_03011).
Step 10: Phosphoenolpyruvate <=> Pyruvate. ATP + Pyruvate <=> ADP + Phosphoenolpyruvate (R00200, EC 2.7.1.40). Catalysed by pyruvate kinase: pyk (VO54_02260).

## Heme biosynthesis, plants and bacteria, glutamate => heme (module M00121, complete in this genome)
Step 1: L-Glutamate <=> L-Glutamyl-tRNA(Glu). tRNA(Glu) + L-Glutamate + ATP <=> L-Glutamyl-tRNA(Glu) + Diphosphate + AMP (R05578, EC 6.1.1.17, 6.1.1.24). Catalysed by glutamyl-tRNA synthetase: gltX (VO54_02340).
Step 2: L-Glutamyl-tRNA(Glu) <=> (S)-4-Amino-5-oxopentanoate. L-Glutamyl-tRNA(Glu) + NADPH + H+ <=> (S)-4-Amino-5-oxopentanoate + tRNA(Glu) + NADP+ (R04109, EC 1.2.1.70). Catalysed by glutamyl-tRNA reductase: hemA (VO54_02698).
Step 3: (S)-4-Amino-5-oxopentanoate <=> 5-Aminolevulinate. 5-Aminolevulinate <=> (S)-4-Amino-5-oxopentanoate (R02272, EC 5.4.3.8). Catalysed by glutamate-1-semialdehyde 2,1-aminomutase: hemL (VO54_01927).
Step 4: 5-Aminolevulinate <=> Porphobilinogen. 2 5-Aminolevulinate <=> Porphobilinogen + 2 H2O (R00036, EC 4.2.1.24). Catalysed by porphobilinogen synthase: hemB (VO54_01975).
Step 5: Porphobilinogen <=> Hydroxymethylbilane. 4 Porphobilinogen + H2O <=> Hydroxymethylbilane + 4 Ammonia (R00084, EC 2.5.1.61). Catalysed by hydroxymethylbilane synthase: hemC (VO54_02697).
Step 6: Hydroxymethylbilane <=> Uroporphyrinogen III. Hydroxymethylbilane <=> Uroporphyrinogen III + H2O (R03165, EC 4.2.1.75). Catalysed by uroporphyrinogen-III synthase: VO54_02430, VO54_02696.
Step 7: Uroporphyrinogen III <=> Coproporphyrinogen III. Uroporphyrinogen III <=> Coproporphyrinogen III + 4 CO2 (R03197, EC 4.1.1.37). Catalysed by uroporphyrinogen decarboxylase: hemE (VO54_02695).
Step 8: Coproporphyrinogen III <=> Protoporphyrinogen IX. Coproporphyrinogen III + 2 S-Adenosyl-L-methionine <=> Protoporphyrinogen IX + 2 CO2 + 2 L-Methionine + 2 5'-Deoxyadenosine (R06895, EC 1.3.98.3). Catalysed by oxygen-independent coproporphyrinogen III oxidase: hemN_1 (VO54_00534).
Step 9: Protoporphyrinogen IX <=> Protoporphyrin. Protoporphyrinogen IX + 3 Acceptor <=> Protoporphyrin + 3 Reduced acceptor (R12605, EC 1.3.99.-). Catalysed by protoporphyrinogen IX oxidase: VO54_01185.
Step 10: Protoporphyrin <=> Heme. Protoporphyrin + Fe2+ <=> Heme + 2 H+ (R00310, EC 4.98.1.1). Catalysed by protoporphyrin/coproporphyrin ferrochelatase: hemH (VO54_02171).

## Deoxyribonucleotide biosynthesis, ADP/GDP/CDP/UDP => dATP/dGTP/dCTP/dUTP (module M00053, complete in this genome)
Step 1: ADP <=> dADP. dADP + Thioredoxin disulfide + H2O <=> Thioredoxin + ADP (R02017, EC 1.17.4.1). Catalysed by ribonucleoside-diphosphate reductase alpha chain: nrdZ (VO54_03293); ribonucleoside-diphosphate reductase beta chain: nrdB (VO54_03291).
